Pathway: Methane metabolism - Enterobacter cloacae ECNIH2
KEGG pathway ecle00680
Organism: Enterobacter cloacae ECNIH2 (Prokaryotes > Bacteria > Enterobacteria > Enterobacter)
The steps and any description are KEGG's general ones. This genome's genes are matched to them by orthology.
Class: Metabolism > Energy metabolism

## Serine biosynthesis, glycerate-3P => serine (module M00020, complete in this genome)
Step 1: 3-Phospho-D-glycerate => 3-Phosphonooxypyruvate. 3-Phospho-D-glycerate + NAD+ <=> 3-Phosphonooxypyruvate + NADH + H+ (R01513, EC 1.1.1.95). Catalysed by D-3-phosphoglycerate dehydrogenase / 2-oxoglutarate reductase: ECNIH2_18890.
Step 2: 3-Phosphonooxypyruvate => O-Phospho-L-serine. O-Phospho-L-serine + 2-Oxoglutarate <=> 3-Phosphonooxypyruvate + L-Glutamate (R04173, EC 2.6.1.52). Catalysed by phosphoserine aminotransferase: ECNIH2_08410.
Step 3: O-Phospho-L-serine => L-Serine. O-Phospho-L-serine + H2O <=> L-Serine + Orthophosphate (R00582, EC 3.1.3.3). Catalysed by phosphoserine phosphatase: serB (ECNIH2_04140).

## Formaldehyde assimilation, xylulose monophosphate pathway (module M00344, partly present)
Step 1: Formaldehyde => Glycerone. Reaction R01440. No gene is listed for this step.
Step 2: Glycerone => Glycerone phosphate. ATP + Glycerone <=> ADP + Glycerone phosphate (R01011, EC 2.7.1.29). Catalysed by glycerone kinase: ECNIH2_20885.
Step 3: Glycerone phosphate <=> D-Fructose 1,6-bisphosphate. D-Fructose 1,6-bisphosphate <=> Glycerone phosphate + D-Glyceraldehyde 3-phosphate (R01068, EC 4.1.2.13). Catalysed by fructose-bisphosphate aldolase, class II: ECNIH2_18925, ECNIH2_02625; fructose-bisphosphate aldolase, class I: ECNIH2_15355.
Step 4: D-Fructose 1,6-bisphosphate => D-Fructose 6-phosphate. D-Fructose 1,6-bisphosphate + H2O <=> D-Fructose 6-phosphate + Orthophosphate (R00762, EC 3.1.3.11). Catalysed by fructose-1,6-bisphosphatase II: ECNIH2_22990; fructose-1,6-bisphosphatase I: ECNIH2_03340.

## Further reactions
* Glycine => L-Serine. 5,10-Methylenetetrahydrofolate + Glycine + H2O <=> Tetrahydrofolate + L-Serine (R00945, EC 2.1.2.1). Catalysed by glycine hydroxymethyltransferase: ECNIH2_17020.
* 2-Phospho-D-glycerate <=> Phosphoenolpyruvate. 2-Phospho-D-glycerate <=> Phosphoenolpyruvate + H2O (R00658, EC 4.2.1.11). Catalysed by enolase 1/2/3: eno (ECNIH2_18255).
* Phosphoenolpyruvate => Oxaloacetate. Orthophosphate + Oxaloacetate <=> H2O + Phosphoenolpyruvate + CO2 (R00345, EC 4.1.1.31). Catalysed by phosphoenolpyruvate carboxylase: ECNIH2_22885.
* Oxaloacetate => (S)-Malate. (S)-Malate + NAD+ <=> Oxaloacetate + NADH + H+ (R00342, EC 1.1.1.37). Catalysed by malate dehydrogenase: ECNIH2_20985.
* Acetate <=> Acetyl phosphate. ATP + Acetate <=> ADP + Acetyl phosphate (R00315, EC 2.7.2.1). Catalysed by acetate kinase: ECNIH2_16055.
* Acetyl phosphate <=> Acetyl-CoA. Acetyl-CoA + Orthophosphate <=> CoA + Acetyl phosphate (R00230, EC 2.3.1.8). Catalysed by phosphate acetyltransferase: ECNIH2_16060.
* Acetate <=> Acetyl-CoA. ATP + Acetate + CoA <=> AMP + Diphosphate + Acetyl-CoA (R00235, EC 6.2.1.1). Catalysed by acetyl-CoA synthetase: ECNIH2_02585.
* (2R)-3-Sulfolactate => 3-Sulfopyruvate. (2R)-3-Sulfolactate + NAD+ <=> 3-Sulfopyruvate + NADH + H+ (R07136, EC 1.1.1.37). Catalysed by malate dehydrogenase: ECNIH2_20985.
* D-Fructose 6-phosphate => D-Fructose 1,6-bisphosphate. ATP + D-Fructose 6-phosphate <=> ADP + D-Fructose 1,6-bisphosphate (R00756, EC 2.7.1.11). Catalysed by 6-phosphofructokinase 1: ECNIH2_23030; 6-phosphofructokinase 2: ECNIH2_09750.
* L-Serine => 5,10-Methylenetetrahydromethanopterin. L-Serine + 5,6,7,8-Tetrahydromethanopterin <=> 5,10-Methylenetetrahydromethanopterin + Glycine + H2O (R09099, EC 2.1.2.1). Catalysed by glycine hydroxymethyltransferase: ECNIH2_17020.
* 2-Phospho-D-glycerate <=> 3-Phospho-D-glycerate (R01518, EC 5.4.2.11, 5.4.2.12). Catalysed by 2,3-bisphosphoglycerate-dependent phosphoglycerate mutase: gpmA (ECNIH2_07445); 2,3-bisphosphoglycerate-independent phosphoglycerate mutase: ECNIH2_01385; 2,3-bisphosphoglycerate-dependent phosphoglycerate mutase: ECNIH2_04185.
* Formate => CO2. Formate + NAD+ <=> H+ + CO2 + NADH (R00519, EC 1.17.1.9). Catalysed by formate dehydrogenase major subunit: ECNIH2_23185, ECNIH2_23190; formate dehydrogenase iron-sulfur subunit: ECNIH2_23195; formate dehydrogenase subunit gamma: ECNIH2_23200.
* CO2 => Formate. CO2 + Hydrogen <=> Formate (R12754, EC 1.17.98.5). Catalysed by formate dehydrogenase (hydrogenase) / hydrogen-dependent carbon dioxide reductase: ECNIH2_02605, ECNIH2_02610, ECNIH2_09950.
* Pyruvate => Phosphoenolpyruvate. ATP + Pyruvate + H2O <=> AMP + Phosphoenolpyruvate + Orthophosphate (R00199, EC 2.7.9.2). Catalysed by pyruvate, water dikinase: ECNIH2_09875.
* Formaldehyde => Formate. Formaldehyde + NAD+ + H2O <=> Formate + NADH + H+ (R00604, EC 1.2.1.46). Catalysed by glutathione-independent formaldehyde dehydrogenase: ECNIH2_24775, ECNIH2_19645, ECNIH2_24315.
* S-(Hydroxymethyl)glutathione => S-Formylglutathione. S-(Hydroxymethyl)glutathione + NAD+ <=> S-Formylglutathione + NADH + H+ (R06983, EC 1.1.1.284). Catalysed by S-(hydroxymethyl)glutathione dehydrogenase / alcohol dehydrogenase: ECNIH2_11185, ECNIH2_24470.
* S-Formylglutathione => Formate. S-Formylglutathione + H2O <=> Formate + Glutathione (R00527, EC 3.1.2.12). Catalysed by S-formylglutathione hydrolase: ECNIH2_19505, ECNIH2_24460, ECNIH2_15595.

## Modules complete in this genome
* Serine biosynthesis, glycerate-3P => serine (M00020)
